Sesquiterpenoid and triterpenoid biosynthesis in Staphylococcus aureus (strain Newman)
Subsystem of Path2Models BMID000000141319, a genome-scale metabolic model of Staphylococcus aureus (strain Newman). It holds 1 reaction and 1 gene.
The model assigns no subsystems; reactions are grouped by the KEGG pathway of their KEGG reaction, so a group may be only a fragment of its pathway. Arrows are two-way because the pipeline did not curate directions.

1. farnesyl-diphosphate:farnesyl-diphosphate farnesyltransferase, EC 2.5.1.-, 2.5.1.103, 2.5.1.21, 2.5.1.96
   2 Farnesyl diphosphate <=> diphosphate(3-) + presqualene diphosphate  (intracellular)
   Genes: NWMN_2462
   KEGG R00702